Fatty acid elongation in Veillonellaceae bacterium DNF00626
Subsystem of 1588754.0 (lanl/friendlyNets), a genome-scale metabolic model of Veillonellaceae bacterium DNF00626. It holds 6 reactions and 1 gene.
The model file names no subsystems; reactions are grouped by the subsystem or pathway that their identifiers have in BiGG, VMH, KEGG or MetaCyc, so a group may be only a fragment of its pathway.

- (S)-Hydroxydecanoyl-CoA ⇌ (2E)-Decenoyl-CoA + H2O in the cytosol. (S)-Hydroxydecanoyl-CoA hydro-lyase (EC 4.2.1.17, 4.2.1.74), encoded by WP_068720707.1.
- (S)-3-Hydroxydodecanoyl-CoA ⇌ H2O + (2E)-Dodecenoyl-CoA in the cytosol. (S)-3-Hydroxydodecanoyl-CoA hydro-lyase (EC 4.2.1.17, 4.2.1.74), encoded by WP_068720707.1.
- (S)-3-Hydroxyhexadecanoyl-CoA ⇌ (2E)-Hexadecenoyl-CoA + H2O in the cytosol. (S)-3-Hydroxyhexadecanoyl-CoA hydro-lyase (EC 4.2.1.17, 4.2.1.74), encoded by WP_068720707.1.
- (S)-Hydroxyoctanoyl-CoA ⇌ H2O + (2E)-Octenoyl-CoA in the cytosol. (S)-Hydroxyoctanoyl-CoA hydro-lyase (EC 4.2.1.17, 4.2.1.74), encoded by WP_068720707.1.
- (S)-3-Hydroxytetradecanoyl-CoA ⇌ (2E)-Tetradecenoyl-CoA + H2O in the cytosol. (S)-3-Hydroxytetradecanoyl-CoA hydro-lyase (EC 4.2.1.17, 4.2.1.74), encoded by WP_068720707.1.
- (S)-Hydroxyhexanoyl-CoA ⇌ H2O + (2E)-Hexenoyl-CoA in the cytosol. (S)-Hydroxyhexanoyl-CoA hydro-lyase (EC 4.2.1.-, 4.2.1.17, 4.2.1.74), encoded by WP_068720707.1.